A KEGG organism pathway
Organism: rtea
The steps and any description are KEGG's general ones. This genome's genes are matched to them by orthology.

[Reaction sequence 1 (genes listed for only part of it)]
1) Malonyl-[acyl-carrier protein] => Malonyl-[acp] methyl ester. Reaction R09543. No gene is listed for this step.
2) Malonyl-[acp] methyl ester => 3-Ketoglutaryl-[acp] methyl ester. Malonyl-[acp] methyl ester + Malonyl-[acyl-carrier protein] <=> 3-Ketoglutaryl-[acp] methyl ester + CO2 + Acyl-carrier protein (R10115, EC 2.3.1.41). Catalysed by 3-oxoacyl-[acyl-carrier-protein] synthase I: HK414_10585.
3) 3-Ketoglutaryl-[acp] methyl ester => 3-Hydroxyglutaryl-[acp] methyl ester. 3-Ketoglutaryl-[acp] methyl ester + NADPH + H+ <=> 3-Hydroxyglutaryl-[acp] methyl ester + NADP+ (R10116, EC 1.1.1.100). Catalysed by 3-oxoacyl-[acyl-carrier protein] reductase: HK414_07005, HK414_17265.
4) 3-Hydroxyglutaryl-[acp] methyl ester => Enoylglutaryl-[acp] methyl ester. 3-Hydroxyglutaryl-[acp] methyl ester <=> Enoylglutaryl-[acp] methyl ester + H2O (R10117, EC 4.2.1.59). Catalysed by 3-hydroxyacyl-[acyl-carrier-protein] dehydratase: fabZ (HK414_12475).
5) Enoylglutaryl-[acp] methyl ester => Glutaryl-[acp] methyl ester. Reaction R10118. No gene is listed for this step.
6) Glutaryl-[acp] methyl ester => 3-Ketopimeloyl-[acp] methyl ester. Glutaryl-[acp] methyl ester + Malonyl-[acyl-carrier protein] <=> 3-Ketopimeloyl-[acp] methyl ester + CO2 + Acyl-carrier protein (R10119, EC 2.3.1.41). Catalysed by 3-oxoacyl-[acyl-carrier-protein] synthase I: HK414_10585.
7) 3-Ketopimeloyl-[acp] methyl ester => 3-Hydroxypimeloyl-[acp] methyl ester. 3-Ketopimeloyl-[acp] methyl ester + NADPH + H+ <=> 3-Hydroxypimeloyl-[acp] methyl ester + NADP+ (R10120, EC 1.1.1.100). Catalysed by 3-oxoacyl-[acyl-carrier protein] reductase: HK414_07005, HK414_17265.
8) 3-Hydroxypimeloyl-[acp] methyl ester => Enoylpimeloyl-[acp] methyl ester. 3-Hydroxypimeloyl-[acp] methyl ester <=> Enoylpimeloyl-[acp] methyl ester + H2O (R10121, EC 4.2.1.59). Catalysed by 3-hydroxyacyl-[acyl-carrier-protein] dehydratase: fabZ.
9) Enoylpimeloyl-[acp] methyl ester => Pimeloyl-[acyl-carrier protein] methyl ester. Reaction R10122. No gene is listed for this step.
10) Pimeloyl-[acyl-carrier protein] methyl ester => Pimeloyl-[acyl-carrier protein]. Reaction R09725. No gene is listed for this step.

The pathway described above: Biotin metabolism - rtea
KEGG pathway rtea00780
Class: Metabolism > Metabolism of cofactors and vitamins
